O-glycan degradation in Streptococcus agalactiae GB00679
Subsystem of AGORA2 Streptococcus agalactiae GB00679, a genome-scale metabolic model of Streptococcus agalactiae GB00679, version 2.01. It holds 4 reactions and 1 gene.

- CMP-N-acetyl-beta-neuraminate(2-) + ganglioside GM1 <-> CMP + GD1b + H+ in the cytosol. GD1b synthase, encoded by SAG0339_RS113670.
- N-Acetyl-D-galactosaminyl-1,4-beta-N-acetylneuraminyl-2,3-alpha-D- galactosyl-1,4-beta-D-glucosylceramide + CMP-N-acetyl-beta-neuraminate(2-) <-> CMP + GD2 + H+ in the cytosol. GD2 synthase, encoded by SAG0339_RS113670.
- CMP-N-acetyl-beta-neuraminate(2-) + GT1a <-> CMP + GQ1 + H+ in the cytosol. GQ1 synthase, encoded by SAG0339_RS113670.
- CMP-N-acetyl-beta-neuraminate(2-) + N-acetylneuraminosyl-D-galactosyl-N-acetyl-D-galactosaminyl-(N-acetylneuraminosyl)-D-galactosyl-D-glucosylceramide dianion <-> CMP + GT1b + H+ in the cytosol. GT1b synthase, encoded by SAG0339_RS113670.